Vitamin B12 metabolism in Homo sapiens
Subsystem of Generic genome-scale metabolic model of Homo sapiens (QuantitativeBiology/ai-hackathon-humangem), a genome-scale metabolic model of Homo sapiens. It holds 3 reactions and 2 genes.

reaction | equation | compartment | EC | gene rule | PMID
aquacob(III)alamin reduction | 2 aquacob(III)alamin + NADH => 2 cob(II)alamin + H+ + 2 H2O + NAD+ | cytosol | - | - | -
ATP:cob(I)alamin Co-beta-adenosyltransferase | cob(II)alamin + NADH <=> cob(I)alamin + H+ + NAD+ | mitochondria | 2.5.1.17 | MMAB or MMAA | -
ATP:cob(I)alamin Co-beta-adenosyltransferase | ATP + cob(I)alamin + H+ <=> cobamide-coenzyme + triphosphate | mitochondria | 2.5.1.17 | MMAB or MMAA | -

Genes: MMAB, MMAA